Pentose and glucuronate interconversions in Bacillus vallismortis DV1-F-3
Subsystem of AGORA 1.03 Bacillus vallismortis DV1-F-3, a genome-scale metabolic model of Bacillus vallismortis DV1-F-3. It holds 16 reactions and 22 genes.

reaction | equation | compartment | EC | gene rule | PMID
2,5-dioxopentanoate:NADP+ 5-oxidoreductase | 2,5-Dioxopentanoate + H2O + NADP+ <-> 2-Oxoglutarate + 2 H+ + NADPH | cytosol | - | g.23549.CDS.3906 | -
arabinose-5-phosphate isomerase | D-ribulose 5-phosphate(2-) <-> D-Arabinose 5-phosphate | cytosol | 5.3.1.13 | g.23549.CDS.578 | -
L-arabinitol:NADP oxidoreductase | L-arabinitol + NADP+ <-> L-arabinose + H+ + NADPH | cytosol | - | g.23549.CDS.2077 | -
L-arabinose isomerase | L-arabinose <-> L-Ribulose | cytosol | 5.3.1.4, 5.3.1.5 | g.23549.CDS.2763 or (g.23549.CDS.2768 or g.23549.CDS.1083 or g.23549.CDS.3071 or g.23549.CDS.3943) | -
D ribose aldose ketose isomerase | D-ribose <-> D-ribulose | cytosol | - | g.23549.CDS.3596 | -
glucuronate isomerase (D-glucuronate) | D-glucuronate <-> D-Fructuronate | cytosol | 5.3.1.12 | g.23549.CDS.1982 | -
Mannonate oxidoreductase | D-Mannonate + NAD+ <-> D-Fructuronate + H+ + NADH | cytosol | 1.1.1.57 | g.23549.CDS.2506 | -
glucuronate isomerase (D-galacturonate) | D-Galacturonate <-> D-Tagaturonate | cytosol | 5.3.1.12 | g.23549.CDS.1982 | -
tagaturonate reductase | D-Altronate + NAD+ <-> H+ + NADH + D-Tagaturonate | cytosol | 1.1.1.58 | g.23549.CDS.2114 | -
D-mannonate hydrolyase | D-Mannonate -> 2-Dehydro-3-deoxy-D-gluconate + H2O | cytosol | 4.2.1.8 | g.23549.CDS.2844 | -
2-dehydro-3-deoxygluconokinase | 2-Dehydro-3-deoxy-D-gluconate + ATP -> 2-Dehydro-3-deoxy-D-gluconate 6-phosphate + ADP + H+ | cytosol | 2.7.1.178, 2.7.1.45 | 1051502.3.peg.263 | -
L-ribulose-5-phosphate 3-epimerase | L-Ribulose 5-phosphate <-> L-Xylulose 5-phosphate | cytosol | - | 1051502.3.peg.206 | -
L-ribulose-phosphate 4-epimerase | L-Ribulose 5-phosphate <-> D-xylulose 5-phosphate(2-) | cytosol | 5.1.3.4 | g.23549.CDS.2330 | -
Rhamnulokinase | ATP + L-xylulose <-> ADP + H+ + L-Xylulose 1-phosphate | cytosol | - | g.23549.CDS.2023 | -
UDPglucoseNAD+ oxidoreductase | H2O + 2 NAD+ + UDPglucose <-> 3 H+ + 2 NADH + UDP-D-glucuronate | cytosol | - | g.23549.CDS.1869 or g.23549.CDS.1111 or g.23549.CDS.1556 | -
xylose isomerase | aldehydo-D-xylose <-> D-xylulose | cytosol | 5.3.1.5 | g.23549.CDS.3880 or g.23549.CDS.2101 | -

Genes: g.23549.CDS.3906, g.23549.CDS.578, g.23549.CDS.2077, g.23549.CDS.2763, g.23549.CDS.2768, g.23549.CDS.1083, g.23549.CDS.3071, g.23549.CDS.3943, 1051502.3.peg.263, g.23549.CDS.3596, g.23549.CDS.1982, g.23549.CDS.2506, g.23549.CDS.2844, 1051502.3.peg.206, g.23549.CDS.2330, g.23549.CDS.2023, g.23549.CDS.2114, g.23549.CDS.1869, g.23549.CDS.1111, g.23549.CDS.1556, g.23549.CDS.3880, g.23549.CDS.2101